Model Exported from COBRA Toolbox (emilpaulitz/PCM): Glycine, serine and threonine metabolism
Organism: an organism or community that the file does not name
44 reactions and 21 genes.

- Adenosine 5-triphosphate + Aspartate + 42.631 prot_G00850 -> Adenosine 5-diphosphate + Aspartyl-4-phosphate in the chloroplast. ATP:L-aspartate 4-phosphotransferase (EC 2.7.2.4), encoded by ATTsu_0_3G11090.
- NADPH + H+, proton + Aspartyl-4-phosphate + 0.447799 prot_standard -> NADP+ + Orthophosphate + Aspartate 4-semialdehyde in the chloroplast. L-Aspartate-4-semialdehyde:NADP+ oxidoreductase (phosphorylating) (reversible) (EC 1.2.1.11), no gene assigned.
- NADH + H+, proton + Aspartate 4-semialdehyde + 0.157385 prot_G00966 -> Homoserine + NAD+ in the chloroplast. L-Homoserine:NAD+ oxidoreductase (reversible) (EC 1.1.1.3), encoded by ATTsu_0_4G27140.
- Adenosine 5-triphosphate + Homoserine + 0.216762 prot_G00636 -> Adenosine 5-diphosphate + H+, proton + O-Phosphohomoserine in the chloroplast. H-Ser kinase (EC 2.7.1.39), encoded by ATTsu_0_2G17320.
- Pyruvate + H+, proton + Serine + 0.447799 prot_standard -> L-Alanine + Hydroxypyruvate in the chloroplast. L-serine:pyruvate aminotransferase (EC 2.6.1.51), no gene assigned. Evidence and GPR from Uniprot or BRENDA
- L-Alanine + Hydroxypyruvate + 0.447799 prot_standard -> Pyruvate + H+, proton + Serine in the chloroplast. L-serine:pyruvate aminotransferase (reversible) (EC 2.6.1.51), no gene assigned. Evidence and GPR from Uniprot or BRENDA
- NADH + H+, proton + 3-Phosphohydroxypyruvate + 0.00622726 prot_G00368 -> 3-Phosphoglycerate + NAD+ in the chloroplast. 3-Phospho-D-glycerate:NAD+ 2-oxidoreductase (reversible) (EC 1.1.1.95), encoded by ATTsu_0_1G26450.
- 3-Phosphoglycerate + NAD+ + 0.103971 prot_G00368 -> NADH + H+, proton + 3-Phosphohydroxypyruvate in the chloroplast. 3-Phospho-D-glycerate:NAD+ 2-oxidoreductase (EC 1.1.1.95), encoded by ATTsu_0_1G26450.
- NADH + H+, proton + 3-Phosphohydroxypyruvate + 0.00581177 prot_G00956 -> 3-Phosphoglycerate + NAD+ in the chloroplast. 3-Phospho-D-glycerate:NAD+ 2-oxidoreductase (reversible) (EC 1.1.1.95), encoded by ATTsu_0_3G28790.
- 3-Phosphoglycerate + NAD+ + 0.0970338 prot_G00956 -> NADH + H+, proton + 3-Phosphohydroxypyruvate in the chloroplast. 3-Phospho-D-glycerate:NAD+ 2-oxidoreductase (EC 1.1.1.95), encoded by ATTsu_0_3G28790.
- NADH + H+, proton + 3-Phosphohydroxypyruvate + 0.00591697 prot_G01104 -> 3-Phosphoglycerate + NAD+ in the chloroplast. 3-Phospho-D-glycerate:NAD+ 2-oxidoreductase (reversible) (EC 1.1.1.95), encoded by ATTsu_0_4G41510.
- 3-Phosphoglycerate + NAD+ + 0.0987901 prot_G01104 -> NADH + H+, proton + 3-Phosphohydroxypyruvate in the chloroplast. 3-Phospho-D-glycerate:NAD+ 2-oxidoreductase (EC 1.1.1.95), encoded by ATTsu_0_4G41510.
- NADPH + H+, proton + Aspartate 4-semialdehyde + 0.157385 prot_G00966 -> NADP+ + Homoserine in the chloroplast. L-homoserine:NADP+ oxidoreductase (reversible) (EC 1.1.1.3), encoded by ATTsu_0_4G27140.
- Homoserine + NAD+ + 0.157385 prot_G00966 -> NADH + H+, proton + Aspartate 4-semialdehyde in the chloroplast. L-Homoserine:NAD+ oxidoreductase (EC 1.1.1.3), encoded by ATTsu_0_4G27140.
- NADH + 2 H+, proton + Betaine + 3.55765 prot_Q9S795 -> H2O, water + Betaine aldehyde + NAD+ in the chloroplast. p-cumic alcohol:NAD+ oxidoreductase (reversible) (EC 1.2.1.8), encoded by At1g74920. Imported from aragem model, gpr from Uniprot
- H2O, water + O-Phosphoserine + 4.28153 prot_G00169 -> Orthophosphate + Serine in the chloroplast. O-phospho-L-serine phosphohydrolase (EC 3.1.3.3), encoded by ATTsu_0_1G27260.
- Serine + 0.00838433 prot_G00812 -> Pyruvate + Ammonia in the chloroplast. L-serine ammonia-lyase (EC 4.3.1.19, 4.3.1.17), encoded by ATTsu_0_3G18930.
- Homocysteine + Serine + 0.447799 prot_standard -> H2O, water + Cystathionine in the chloroplast. L-serine hydro-lyase (adding homocysteine; L-cystathionine-forming) (EC 4.2.1.22), no gene assigned. Evidence and GPR from Uniprot or BRENDA
- H2O, water + Cystathionine + 0.447799 prot_standard -> Homocysteine + Serine in the chloroplast. L-serine hydro-lyase (adding homocysteine; L-cystathionine-forming) (reversible) (EC 4.2.1.22), no gene assigned. Evidence and GPR from Uniprot or BRENDA
- Indoleglycerol phosphate + Serine + 127.782 prot_G00784 + 199.819 prot_G01083 -> H2O, water + L-Tryptophan + 2 H+, proton + Glyceraldehyde 3-phosphate in the chloroplast. L-serine hydro-lyase [adding 1-C-(indol-3-yl)glycerol 3-phosphate; L-tryptophan and glyceraldehyde-3-phosphate-forming] (EC 4.2.1.20), encoded by ATTsu_0_3G50280 and ATTsu_0_4G34320.
- H2O, water + O-Phosphohomoserine + 3.77722 prot_G00275 -> Orthophosphate + L-Threonine in the chloroplast. O-phospho-L-homoserine phosphate-lyase (adding water;L-threonine-forming) (EC 4.2.3.1), encoded by ATTsu_0_1G65330.
- L-Threonine + 0.447799 prot_standard -> Glycine + Acetaldehyde in the chloroplast. L-threonine acetaldehyde-lyase (glycine-forming) (EC 4.1.2.48, 4.1.2.5), no gene assigned. Evidence and GPR from Uniprot or BRENDA
- Glycine + Acetaldehyde + 0.447799 prot_standard -> L-Threonine in the chloroplast. L-threonine acetaldehyde-lyase (glycine-forming) (reversible) (EC 4.1.2.48, 4.1.2.5), no gene assigned. Evidence and GPR from Uniprot or BRENDA
- L-Threonine + 0.00838433 prot_G00812 -> 2-Oxobutanoate + Ammonia in the chloroplast. L-threonine ammonia-lyase (2-oxobutanoate-forming) (EC 4.3.1.19), encoded by ATTsu_0_3G18930.
- H2O, water + O-Phosphohomoserine + 3.83048 prot_G00967 -> Orthophosphate + L-Threonine in the chloroplast. O-phospho-L-homoserine phosphate-lyase (adding water;L-threonine-forming) (EC 4.2.3.1), encoded by ATTsu_0_4G37100.
- H2O, water + Betaine aldehyde + NAD+ + 4.5 prot_Q9S795 -> NADH + 2 H+, proton + Betaine in the chloroplast. p-cumic alcohol:NAD+ oxidoreductase (EC 1.2.1.8), encoded by At1g74920. Imported from aragem model, gpr from Uniprot
- O2, oxygen + 2 H+, proton + Choline + 2 Reduced ferredoxin + 10158.4 prot_Q9SZR0 -> 2 H2O, water + 2 Oxidized ferredoxin + Betaine aldehyde in the chloroplast. choline,reduced-ferredoxin:oxygen oxidoreductase (EC 1.14.15.7), encoded by At4g29890. Imported from aragem model, gpr from Uniprot
- H2O, water + NADP+ + Betaine aldehyde + 4.5 prot_Q9S795 -> NADPH + 2 H+, proton + Betaine in the chloroplast. p-cumic alcohol:NADP+ oxidoreductase (EC 1.2.1.8), encoded by At1g74920. Imported from aragem model, gpr from Uniprot
- Indoleglycerol phosphate + Serine + 127.782 prot_G00784 + 196.417 prot_G01221 -> H2O, water + L-Tryptophan + 2 H+, proton + Glyceraldehyde 3-phosphate in the chloroplast. L-serine hydro-lyase [adding 1-C-(indol-3-yl)glycerol 3-phosphate; L-tryptophan and glyceraldehyde-3-phosphate-forming] (EC 4.2.1.20), encoded by ATTsu_0_3G50280 and ATTsu_0_5G53690.
- NADP+ + Orthophosphate + Aspartate 4-semialdehyde + 0.447799 prot_standard -> NADPH + H+, proton + Aspartyl-4-phosphate in the chloroplast. L-Aspartate-4-semialdehyde:NADP+ oxidoreductase (phosphorylating) (EC 1.2.1.11), no gene assigned.
- NADP+ + Homoserine + 0.157385 prot_G00966 -> NADPH + H+, proton + Aspartate 4-semialdehyde in the chloroplast. L-homoserine:NADP+ oxidoreductase (EC 1.1.1.3), encoded by ATTsu_0_4G27140.
- Glutamate + 3-Phosphohydroxypyruvate + 0.747377 prot_G00618 -> alpha-Ketoglutarate, 2-Oxoglutarate + O-Phosphoserine in the chloroplast. 3-Phosphoserine:2-oxoglutarate aminotransferase (reversible) (EC 2.6.1.52), encoded by ATTsu_0_2G17650.
- alpha-Ketoglutarate, 2-Oxoglutarate + O-Phosphoserine + 0.747377 prot_G00618 -> Glutamate + 3-Phosphohydroxypyruvate in the chloroplast. 3-Phosphoserine:2-oxoglutarate aminotransferase (EC 2.6.1.52), encoded by ATTsu_0_2G17650.
- Glutamate + 3-Phosphohydroxypyruvate + 0.757722 prot_G01018 -> alpha-Ketoglutarate, 2-Oxoglutarate + O-Phosphoserine in the chloroplast. 3-Phosphoserine:2-oxoglutarate aminotransferase (reversible) (EC 2.6.1.52), encoded by ATTsu_0_4G42940.
- alpha-Ketoglutarate, 2-Oxoglutarate + O-Phosphoserine + 0.757722 prot_G01018 -> Glutamate + 3-Phosphohydroxypyruvate in the chloroplast. 3-Phosphoserine:2-oxoglutarate aminotransferase (EC 2.6.1.52), encoded by ATTsu_0_4G42940.
- 3-Phosphoglycerate + 0.0163941 prot_G00190 -> 2-Phosphoglycerate in the chloroplast. D-phosphoglycerate 2,3-phosphomutase (reversible) (EC 5.4.2.11, 5.4.2.12), encoded by ATTsu_0_1G30560.
- 2-Phosphoglycerate + 0.00271528 prot_G00190 -> 3-Phosphoglycerate in the chloroplast. D-phosphoglycerate 2,3-phosphomutase (EC 5.4.2.11, 5.4.2.12), encoded by ATTsu_0_1G30560.
- 3-Phosphoglycerate + 0.016358 prot_G00036 -> 2-Phosphoglycerate in the chloroplast. D-phosphoglycerate 2,3-phosphomutase (reversible) (EC 5.4.2.11, 5.4.2.12), encoded by ATTsu_0_1G70280.
- 2-Phosphoglycerate + 0.00270929 prot_G00036 -> 3-Phosphoglycerate in the chloroplast. D-phosphoglycerate 2,3-phosphomutase (EC 5.4.2.11, 5.4.2.12), encoded by ATTsu_0_1G70280.
- NADH + Hydroxypyruvate + 0.447799 prot_standard -> Glycerate + NAD+ in the chloroplast. D-glycerate:NAD+ 2-oxidoreductase (EC 1.1.1.26, 1.1.1.29, 1.1.1.81), no gene assigned. Imported from aragem model, gpr from Uniprot
- NADPH + Hydroxypyruvate + 0.161457 prot_F4I907 -> NADP+ + Glycerate in the chloroplast. D-glycerate:NADP+ 2-oxidoreductase (EC 1.1.1.79, 1.1.1.81), encoded by At1g17650. Imported from aragem model, gpr from Uniprot
- Adenosine 5-triphosphate + Aspartate + 69.8615 prot_G00966 -> Adenosine 5-diphosphate + Aspartyl-4-phosphate in the chloroplast. ATP:L-aspartate 4-phosphotransferase (EC 2.7.2.4), encoded by ATTsu_0_4G27140.
- Adenosine 5-triphosphate + Aspartate + 43.3834 prot_G01564 -> Adenosine 5-diphosphate + Aspartyl-4-phosphate in the chloroplast. ATP:L-aspartate 4-phosphotransferase (EC 2.7.2.4), encoded by ATTsu_0_5G21140.
- Choline + NAD+ + 0.447799 prot_standard -> NADH + H+, proton + Betaine aldehyde in the chloroplast. choline dehydrogenase (EC 1.1.1.1), no gene assigned. Imported from aragem model, gpr from Uniprot